glycaerobicNH4 (SBRG/MetPath): Cofactor and Prosthetic Group Biosynthesis
Organism: Escherichia coli str. K-12 substr. MG1655
219 reactions and 179 genes.

reaction | equation | compartment | EC | gene rule | PMID
Acyl-carrier protein synthase | Apoprotein + CoA -> Acyl carrier protein + H+ + Adenosine 3',5'-bisphosphate | cytosol | 2.7.8.7 | acpT or acpS | -
4-amino-4-deoxychorismate synthase | Chorismate + L-Glutamine -> 4-amino-4-deoxychorismate + L-Glutamate | cytosol | 2.6.1.85 | pabA and pabB | -
4-aminobenzoate synthase | 4-amino-4-deoxychorismate -> 4-Aminobenzoate + H+ + Pyruvate | cytosol | 4.1.3.38 | pabC | -
Dihydropteroate synthase | 4-Aminobenzoate + 6-hydroxymethyl-dihydropterin pyrophosphate -> Dihydropteroate + Diphosphate | cytosol | 2.5.1.15 | folP | -
Dihydrofolate synthase | ATP + Dihydropteroate + L-Glutamate -> ADP + 7,8-Dihydrofolate + H+ + Phosphate | cytosol | 6.3.2.12, 6.3.2.17 | folC | -
Dihydrofolate reductase | 7,8-Dihydrofolate + H+ + NADPH <-> NADP+ + 5,6,7,8-Tetrahydrofolate | cytosol | 1.5.1.3 | folM or folA | -
1-deoxy-D-xylulose 5-phosphate synthase | Glyceraldehyde 3-phosphate + H+ + Pyruvate -> CO2 + 1-deoxy-D-xylulose 5-phosphate | cytosol | 2.2.1.7 | dxs | -
1-deoxy-D-xylulose reductoisomerase | 1-deoxy-D-xylulose 5-phosphate + H+ + NADPH -> 2-C-methyl-D-erythritol 4-phosphate + NADP+ | cytosol | 1.1.1.267 | dxr | -
2-C-methyl-D-erythritol 4-phosphate cytidylyltransferase | 2-C-methyl-D-erythritol 4-phosphate + CTP + H+ -> 4-(cytidine 5'-diphospho)-2-C-methyl-D-erythritol + Diphosphate | cytosol | 2.7.7.60 | ispD | -
4-(cytidine 5'-diphospho)-2-C-methyl-D-erythritol kinase | 4-(cytidine 5'-diphospho)-2-C-methyl-D-erythritol + ATP -> 2-phospho-4-(cytidine 5'-diphospho)-2-C-methyl-D-erythritol + ADP + H+ | cytosol | 2.7.1.148 | ispE | -
2-C-methyl-D-erythritol 2,4-cyclodiphosphate synthase | 2-phospho-4-(cytidine 5'-diphospho)-2-C-methyl-D-erythritol -> 2-C-methyl-D-erythritol 2,4-cyclodiphosphate + CMP | cytosol | 4.6.1.12 | ispF | -
2C-methyl-D-erythritol 2,4 cyclodiphosphate dehydratase | 2-C-methyl-D-erythritol 2,4-cyclodiphosphate + 2 Flavodoxin reduced + H+ -> 2 Flavodoxin semi oxidized + 1-hydroxy-2-methyl-2-(E)-butenyl 4-diphosphate + H2O | cytosol | - | (fldB and ispG) or (fldA and ispG) | -
1-hydroxy-2-methyl-2-(E)-butenyl 4-diphosphate reductase (dmpp) | H+ + 1-hydroxy-2-methyl-2-(E)-butenyl 4-diphosphate + NADH -> Dimethylallyl diphosphate + H2O + NAD+ | cytosol | 1.17.1.2 | ispH | -
Dimethylallyltranstransferase | Dimethylallyl diphosphate + Isopentenyl diphosphate -> Geranyl diphosphate + Diphosphate | cytosol | 2.5.1.1 | ispA | -
Geranyltranstransferase | Geranyl diphosphate + Isopentenyl diphosphate -> Farnesyl diphosphate + Diphosphate | cytosol | 2.5.1.10 | ispA | -
Heme O synthase | Farnesyl diphosphate + H2O + Protoheme -> Heme O + Diphosphate | cytosol | 2.5.1.- | cyoE | -
Octaprenyl pyrophosphate synthase | Farnesyl diphosphate + 5 Isopentenyl diphosphate -> All-trans-Octaprenyl diphosphate + 5 Diphosphate | cytosol | 2.5.1.90 | ispB | -
1,4-dihydroxy-2-naphthoate octaprenyltransferase | 1,4-Dihydroxy-2-naphthoate + H+ + All-trans-Octaprenyl diphosphate -> 2-Demethylmenaquinol 8 + CO2 + Diphosphate | cytosol | 2.5.1.74 | menA | -
S-adenosylmethione:2-demthylmenaquinole methyltransferase (menaquinone 8) | 2-Demethylmenaquinol 8 + S-Adenosyl-L-methionine -> S-Adenosyl-L-homocysteine + H+ + Menaquinol 8 | cytosol | 2.1.1.163 | ubiE | -
Hydroxybenzoate octaprenyltransferase | 4-Hydroxybenzoate + All-trans-Octaprenyl diphosphate -> 3-Octaprenyl-4-hydroxybenzoate + Diphosphate | cytosol | 2.5.1.39 | ubiA | -
Octaprenyl-hydroxybenzoate decarboxylase | 3-Octaprenyl-4-hydroxybenzoate + H+ -> 2-Octaprenylphenol + CO2 | cytosol | 4.1.1.98 | ubiD and ubiX | -
2-Octaprenylphenol hydroxylase | 2-Octaprenylphenol + 0.5 O2 -> 2-Octaprenyl-6-hydroxyphenol | cytosol | - | ubiB | -
2-octaprenyl-6-hydroxyphenol methylase | 2-Octaprenyl-6-hydroxyphenol + S-Adenosyl-L-methionine -> 2-Octaprenyl-6-methoxyphenol + S-Adenosyl-L-homocysteine + H+ | cytosol | 2.1.1.222 | ubiG | -
2-octaprenyl-6-methoxyphenol hydroxylase | 2-Octaprenyl-6-methoxyphenol + 0.5 O2 -> 2-Octaprenyl-6-methoxy-1,4-benzoquinol | cytosol | - | ubiH | -
2-Octaprenyl-6-methoxy-benzoquinol methylase | 2-Octaprenyl-6-methoxy-1,4-benzoquinol + S-Adenosyl-L-methionine -> 2-Octaprenyl-3-methyl-6-methoxy- 1,4-benzoquinol + S-Adenosyl-L-homocysteine + H+ | cytosol | 2.1.1.201 | ubiE | -
2-Octaprenyl-3-methyl-6-methoxy-1,4-benzoquinol hydroxylase | 2-Octaprenyl-3-methyl-6-methoxy- 1,4-benzoquinol + 0.5 O2 -> 2-Octaprenyl-3-methyl-5-hydroxy-6-methoxy-1,4-benzoquinol | cytosol | - | ubiF | -
3-Dimethylubiquinonol 3-methyltransferase | 2-Octaprenyl-3-methyl-5-hydroxy-6-methoxy-1,4-benzoquinol + S-Adenosyl-L-methionine -> S-Adenosyl-L-homocysteine + H+ + Ubiquinol-8 | cytosol | 2.1.1.64 | ubiG | -
2-Octaprenyl-3-methyl-6-methoxy-1,4-benzoquinol hydroxylase (anaerobic) | 2-Octaprenyl-3-methyl-6-methoxy- 1,4-benzoquinol + 2 ATP + 3 H2O + NAD+ -> 2-Octaprenyl-3-methyl-5-hydroxy-6-methoxy-1,4-benzoquinol + 2 ADP + 3 H+ + NADH + 2 Phosphate | cytosol | - | - | -
2-octaprenyl-6-methoxyphenol hydroxylase (anaerobic) | 2-Octaprenyl-6-methoxyphenol + 2 ATP + 3 H2O + NAD+ -> 2-Octaprenyl-6-methoxy-1,4-benzoquinol + 2 ADP + 3 H+ + NADH + 2 Phosphate | cytosol | - | - | -
2-Octaprenylphenol hydroxylase (anaerobic) | 2-Octaprenylphenol + 2 ATP + 3 H2O + NAD+ -> 2-Octaprenyl-6-hydroxyphenol + 2 ADP + 3 H+ + NADH + 2 Phosphate | cytosol | - | - | -
Undecaprenyl diphosphate synthase | Farnesyl diphosphate + 8 Isopentenyl diphosphate -> 8 Diphosphate + Undecaprenyl diphosphate | cytosol | 2.5.1, 2.5.1.31, 2.5.1. | ispU | -
Isopentenyl-diphosphate D-isomerase | Isopentenyl diphosphate <-> Dimethylallyl diphosphate | cytosol | 5.3.3.2 | idi | -
1-hydroxy-2-methyl-2-(E)-butenyl 4-diphosphate reductase (ipdp) | H+ + 1-hydroxy-2-methyl-2-(E)-butenyl 4-diphosphate + NADH -> H2O + Isopentenyl diphosphate + NAD+ | cytosol | 1.17.1.2 | ispH | -
Pyridoxine 5'-phosphate synthase | 1-deoxy-D-xylulose 5-phosphate + NAD+ + O-Phospho-4-hydroxy-L-threonine -> CO2 + H+ + 2 H2O + NADH + Pyridoxine 5'-phosphate + Phosphate | cytosol | - | pdxA and pdxJ | -
Pyridoxine 5'-phosphate oxidase (anaerboic | NAD+ + Pyridoxine 5'-phosphate -> H+ + NADH + Pyridoxal 5'-phosphate | cytosol | - | - | -
D-alanine transaminase | D-Alanine + Pyridoxal 5'-phosphate -> Pyridoxamine 5'-phosphate + Pyruvate | cytosol | - | glyA or ltaE | -
Hypothetical enyme | H2O + Pyridoxamine 5'-phosphate -> Phosphate + Pyridoxamine | cytosol | 3.1.3.74 | - | -
Pyridoxamine kinase | ATP + Pyridoxamine -> ADP + H+ + Pyridoxamine 5'-phosphate | cytosol | 2.7.1.35 | pdxK | -
Pyridoxamine 5'-phosphate oxidase | H2O + O2 + Pyridoxamine 5'-phosphate -> Hydrogen peroxide + Ammonium + Pyridoxal 5'-phosphate | cytosol | 1.4.3.5 | pdxH | -
Alanine transaminase | L-Alanine + Pyridoxal 5'-phosphate -> Pyridoxamine 5'-phosphate + Pyruvate | cytosol | - | ltaE or glyA | -
Pyridoxal 5-phosphate phosphatase | H2O + Pyridoxal 5'-phosphate -> Phosphate + Pyridoxal | cytosol | 3.1.3.74 | cof or yigL or ybhA | -
Pyridoxal kinase | ATP + Pyridoxal -> ADP + H+ + Pyridoxal 5'-phosphate | cytosol | 2.7.1.35 | pdxY or pdxK | -
Pyridoxine 5'-phosphate oxidase | O2 + Pyridoxine 5'-phosphate -> Hydrogen peroxide + Pyridoxal 5'-phosphate | cytosol | 1.4.3.5 | pdxH | -
Pyridoxine 5-phosphate phosphatase | H2O + Pyridoxine 5'-phosphate -> Phosphate + Pyridoxine | cytosol | 3.1.3.74 | ybhA | -
Pyridoxine kinase | ATP + Pyridoxine -> ADP + H+ + Pyridoxine 5'-phosphate | cytosol | 2.7.1.35 | pdxK | -
Thiazole phosphate synthesis | ATP + Dehydroglycine + 1-deoxy-D-xylulose 5-phosphate + H+ + IscS with bound sulfur + NADPH -> 4-Methyl-5-(2-phosphoethyl)-thiazole + AMP + CO2 + 2 H2O + IscS sulfur acceptor protein + NADP+ + Diphosphate | cytosol | - | iscS and thiF and thiH and thiI and thiS | -
Thiamine-phosphate diphosphorylase | 2-Methyl-4-amino-5-hydroxymethylpyrimidine diphosphate + 4-Methyl-5-(2-phosphoethyl)-thiazole + H+ -> Diphosphate + Thiamin monophosphate | cytosol | 2.5.1.3 | thiE | -
Thiamine-phosphate kinase | ATP + Thiamin monophosphate -> ADP + Thiamine diphosphate | cytosol | 2.7.4.16 | thiL | -
Thiamin pyrophosphatase | H2O + Thiamine diphosphate -> H+ + Phosphate + Thiamin monophosphate | cytosol | 3.6.1, 3.6.1.-, 3.6.1.15 | nudJ | -
ThDP adenylyl transferase | ADP + H+ + Thiamine diphosphate -> Adenosine thiamine triphosphate + Phosphate | cytosol | 2.7.7 | - | -
ISC Cysteine desulfuration | L-Cysteine + IscS sulfur acceptor protein -> L-Alanine + IscS with bound sulfur | cytosol | - | iscS | -
8-amino-7-oxononanoate synthase | L-Alanine + Pimeloyl-[acyl-carrier protein] -> 8-Amino-7-oxononanoate + Acyl carrier protein + CO2 | cytosol | 2.3.1.47 | bioF | -
Adenosylmethionine-8-amino-7-oxononanoate transaminase | 8-Amino-7-oxononanoate + S-Adenosyl-L-methionine <-> S-Adenosyl-4-methylthio-2-oxobutanoate + 7,8-Diaminononanoate | cytosol | 2.6.1.62 | bioA | -
Dethiobiotin synthase | ATP + CO2 + 7,8-Diaminononanoate -> ADP + Dethiobiotin + 3 H+ + Phosphate | cytosol | 6.3.3.3 | bioD | -
Biotin synthase | [2Fe-2S] iron-sulfur cluster + S-Adenosyl-L-methionine + Dethiobiotin -> [2Fe-1S] desulfurated iron-sulfur cluster + Biotin + 5'-Deoxyadenosine + H+ + L-Methionine | cytosol | - | bioB | -
ISC [2Fe-2S] regeneration | [2Fe-1S] desulfurated iron-sulfur cluster + IscS with bound sulfur + IscU scaffold protein -> 4 H+ + IscS sulfur acceptor protein + IscU with bound [2Fe-2S] cluster | cytosol | - | iscS and iscU | -
ISC [2Fe-2S] Synthesis II | FADH2 + 2 Fe2+ + 2 IscS with bound sulfur + IscU with bound [2Fe-2S] cluster -> FAD + 6 H+ + 2 IscS sulfur acceptor protein + IscU with two bound [2Fe-2S] clusters | cytosol | - | cyaY and iscS and iscU | -
ISC [4Fe-4S] Reduction | FADH2 + 2 H+ + IscU with two bound [2Fe-2S] clusters -> FAD + IscU with bound [4Fe-4S] cluster | cytosol | - | iscU | -
ISC [4Fe-4S] Transfer | 4 H+ + IscU with bound [4Fe-4S] cluster -> [4Fe-4S] iron-sulfur cluster + IscU scaffold protein | cytosol | - | iscA and iscU | -
Iron-sulfur cluster damage (peroxide, spontaneous) | 2 [4Fe-4S] iron-sulfur cluster + 2 H+ + Hydrogen peroxide -> 2 [3Fe-4S] damaged iron-sulfur cluster + 2 Fe3+ + 2 H2O | cytosol | - | none (spontaneous) | -
Iron-sulfur cluster repair | [3Fe-4S] damaged iron-sulfur cluster + Fe2+ -> [4Fe-4S] iron-sulfur cluster | cytosol | - | ytfE | -
Iron-sulfur cluster damage (nitrous oxide, spontaneous) | 2 [4Fe-4S] iron-sulfur cluster + 2 H+ + 2 Nitric oxide -> 2 [3Fe-4S] damaged iron-sulfur cluster + 2 Fe3+ + H2O + Nitrous oxide | cytosol | - | none (spontaneous) | -
Fe(III) reduction | FADH2 + 2 Fe3+ -> FAD + 2 Fe2+ + 2 H+ | cytosol | - | fre | -
Ferrochelatase | Fe2+ + Protoporphyrin -> 2 H+ + Protoheme | cytosol | 4.99.1.1 | hemH | -
ISC [2Fe-2S] Synthesis | FADH2 + 2 Fe2+ + 2 IscS with bound sulfur + IscU scaffold protein -> FAD + 6 H+ + 2 IscS sulfur acceptor protein + IscU with bound [2Fe-2S] cluster | cytosol | - | cyaY and iscS and iscU | -
ISC [2Fe-2S] Transfer | 4 H+ + IscU with bound [2Fe-2S] cluster -> [2Fe-2S] iron-sulfur cluster + IscU scaffold protein | cytosol | - | iscA and iscU | -
SUF [2Fe-2S] Synthesis | ATP + FADH2 + 2 Fe2+ + H2O + SufBCD scaffold complex + 2 SufSE with bound sulfur -> ADP + FAD + 7 H+ + Phosphate + SufBCD with bound [2Fe-2S] cluster + 2 SufSE sulfur acceptor complex | cytosol | - | cyaY and sufB and sufC and sufD and sufE and sufS | -
SUF [2Fe-2S] Synthesis II | ATP + FADH2 + 2 Fe2+ + H2O + SufBCD with bound [2Fe-2S] cluster + 2 SufSE with bound sulfur -> ADP + FAD + 7 H+ + Phosphate + SufBCD with two bound [2Fe-2S] clusters + 2 SufSE sulfur acceptor complex | cytosol | - | cyaY and sufB and sufC and sufD and sufE and sufS | -
SUF [4Fe-4S] Reduction | FADH2 + 2 H+ + SufBCD with two bound [2Fe-2S] clusters -> FAD + SufBCD with bound [4Fe-4S] cluster | cytosol | - | sufB and sufC and sufD | -
SUF [4Fe-4S] Transfer | 4 H+ + SufBCD with bound [4Fe-4S] cluster -> [4Fe-4S] iron-sulfur cluster + SufBCD scaffold complex | cytosol | - | sufA and sufB and sufC and sufD | -
Lipoate synthase | [4Fe-4S] iron-sulfur cluster + 2 S-Adenosyl-L-methionine + H+ + NAD+ + Octanoate (protein bound) -> [2Fe-2S] iron-sulfur cluster + 2 5'-Deoxyadenosine + 2 Fe2+ + Lipoate (protein bound) + 2 L-Methionine + NADH | cytosol | - | lipA | -
5'-deoxyadenosine nuclosidase | 5'-Deoxyadenosine + H2O -> 5'-deoxyribose + Adenine | cytosol | - | mtn | -
Sirohydrochlorin ferrochelatase | Fe2+ + Sirohydrochlorin -> 3 H+ + Siroheme | cytosol | 4.99.1.4 | cysG | -
SUF [2Fe-2S] regeneration | [2Fe-1S] desulfurated iron-sulfur cluster + ATP + H2O + SufBCD scaffold complex + SufSE with bound sulfur -> ADP + 5 H+ + Phosphate + SufBCD with bound [2Fe-2S] cluster + SufSE sulfur acceptor complex | cytosol | - | sufB and sufC and sufD and sufE and sufS | -
SUF [2Fe-2S] Transfer | 4 H+ + SufBCD with bound [2Fe-2S] cluster -> [2Fe-2S] iron-sulfur cluster + SufBCD scaffold complex | cytosol | - | sufA and sufB and sufC and sufD | -
SUF Cysteine desulfuration | L-Cysteine + SufSE sulfur acceptor complex -> L-Alanine + SufSE with bound sulfur | cytosol | - | sufE and sufS | -
MoaD sulfuration (nadh, assumed) | IscS with bound sulfur + MoaD Protein with bound AMP + NADH -> AMP + IscS sulfur acceptor protein + MoaD Protein with thiocarboxylate + NAD+ | cytosol | - | iscS and moaD | -
Molybdopterin synthase | Cyclic pyranopterin monophosphate + Cu2+ + 2 MoaD Protein with thiocarboxylate -> 5 H+ + 2 MoaD Protein with carboxylate + Molybdopterin | cytosol | - | moaD and moaE | -
Molybdopterin synthase sulfurylase | ATP + H+ + MoaD Protein with carboxylate -> MoaD Protein with bound AMP + Diphosphate | cytosol | - | moeB | -
Molybdopterin adenylyltransferase | ATP + H+ + Molybdopterin -> Adenylated molybdopterin + Diphosphate | cytosol | 2.7.7.75 | mog | -
Bis-molybdenum cofactor synthase | Molybdenum cofactor + Adenylated molybdopterin -> AMP + Bis-molybdenum cofactor + Cu2+ | cytosol | - | moeA | -
Bis-molybdopterin guanine dinucleotide synthase (single GDP) | Bis-molybdenum cofactor + GTP + H+ -> Bis-molybdopterin mono-guanine dinucleotide + Diphosphate | cytosol | - | mobA or (mobA and mobB) | -
Bis-molybdopterin guanine dinucleotide synthase | Bis-molybdopterin mono-guanine dinucleotide + GTP + H+ -> Bis-molybdopterin guanine dinucleotide + Diphosphate | cytosol | - | mobA or (mobA and mobB) | -
Tungsten bispterin cofactor synthase | Adenylated molybdopterin + Tungsten binding cofactor -> AMP + Tungsten bispterin cofactor + Cu2+ | cytosol | - | moeA | -
Tungsten bispterin guanine dinucleotide synthase (single GDP) | Tungsten bispterin cofactor + GTP + H+ -> Tungsten bispterin cofactor mono-guanine dinucleotide + Diphosphate | cytosol | - | mobA or (mobA and mobB) | -
Tungsten bispterin guanine dinucleotide synthase | Tungsten bispterin cofactor mono-guanine dinucleotide + GTP + H+ -> Tungsten bispterin cofactor guanine dinucleotide + Diphosphate | cytosol | - | mobA or (mobA and mobB) | -
Molybdenum cofactor synthase | 2 H+ + Molybdate + Adenylated molybdopterin -> AMP + Cu2+ + H2O + Molybdenum cofactor | cytosol | - | moeA | -
Molybdopterin cytidine dinucleotide synthase | CTP + H+ + Molybdenum cofactor -> Molybdopterin cytosine dinucleotide + Diphosphate | cytosol | - | mocA | -
Molybdopterin guanine dinucleotide synthase | GTP + H+ + Molybdenum cofactor -> Molybdopterin guanine dinucleotide + Diphosphate | cytosol | - | mobA or (mobA and mobB) | -
Tungsten pterin cofactor synthase | 2 H+ + Adenylated molybdopterin + Tungstate -> AMP + Cu2+ + H2O + Tungsten binding cofactor | cytosol | - | moeA | -
Gamma-glutamylcysteine synthetase | ATP + L-Cysteine + L-Glutamate -> ADP + Gamma-L-Glutamyl-L-cysteine + H+ + Phosphate | cytosol | 6.3.2.2 | gshA | -
Glutathione synthetase | ATP + Gamma-L-Glutamyl-L-cysteine + Glycine -> ADP + Reduced glutathione + H+ + Phosphate | cytosol | 6.3.2.3 | gshB | -
Formaldehyde glutathione ligase (spontaneous) | Formaldehyde + Reduced glutathione <-> Hydroxymethylglutathione | cytosol | 4.4.1.22 | none (spontaneous) | -
Formaldehyde dehydrogenase | Hydroxymethylglutathione + NAD+ <-> S-Formylglutathione + H+ + NADH | cytosol | 1.1.1, 1.1.1.284 | frmA | -
S-Formylglutathione hydralase | S-Formylglutathione + H2O -> Formate + Reduced glutathione + H+ | cytosol | 3.1.2.12 | yeiG or frmB | -
Glutathione oxidoreductase | Oxidized glutathione + H+ + NADPH <-> 2 Reduced glutathione + NADP+ | cytosol | 1.8.1.7 | gor | -
Glutamyl-tRNA synthetase | ATP + L-Glutamate + TRNA (Glu) -> AMP + L-Glutamyl-tRNA(Glu) + Diphosphate | cytosol | 6.1.1, 6.1.1.17, 6.1.1.24 | gltX | -
Glutamyl-tRNA reductase | L-Glutamyl-tRNA(Glu) + H+ + NADPH -> L-Glutamate 1-semialdehyde + NADP+ + TRNA (Glu) | cytosol | 1.2.1.70 | hemA | -
Glutamate-1-semialdehyde aminotransferase | L-Glutamate 1-semialdehyde <-> 5-Amino-4-oxopentanoate | cytosol | 5.4.3.8 | hemL | -
Porphobilinogen synthase | 2 5-Amino-4-oxopentanoate -> H+ + 2 H2O + Porphobilinogen | cytosol | 4.2.1.24 | hemB | -
Hydroxymethylbilane synthase | H2O + 4 Porphobilinogen -> Hydroxymethylbilane + 4 Ammonium | cytosol | 2.5.1.61, 4.3.1.8 | hemC | -
Uroporphyrinogen-III synthase | Hydroxymethylbilane -> H2O + Uroporphyrinogen III | cytosol | 4.2.1.75 | hemD | -
Uroporphyrinogen methyltransferase | 2 S-Adenosyl-L-methionine + Uroporphyrinogen III -> 2 S-Adenosyl-L-homocysteine + Dihydrosirohydrochlorin + H+ | cytosol | 2.1.1.107 | hemX or cysG | -
Sirohydrochlorin dehydrogenase (NAD) | Dihydrosirohydrochlorin + NAD+ -> H+ + NADH + Sirohydrochlorin | cytosol | 1.3.1.76 | cysG | -
Uroporphyrinogen decarboxylase (uroporphyrinogen III) | 4 H+ + Uroporphyrinogen III -> 4 CO2 + Coproporphyrinogen III | cytosol | 4.1.1.37 | hemE | -
Coproporphyrinogen oxidase (O2 required) | Coproporphyrinogen III + 2 H+ + O2 -> 2 CO2 + 2 H2O + Protoporphyrinogen IX | cytosol | 1.3.3.3 | hemF | -
Protoporphyrinogen oxidase (aerobic) | 1.5 O2 + Protoporphyrinogen IX -> 3 H2O + Protoporphyrin | cytosol | 1.3.3.4 | hemG | -
Protoporphyrinogen oxidase (anaerobic) | 3 Fumarate + Protoporphyrinogen IX -> Protoporphyrin + 3 Succinate | cytosol | 1.3.3.4 | hemG | -
Oxygen Independent coproporphyrinogen-III oxidase | 2 S-Adenosyl-L-methionine + Coproporphyrinogen III -> 2 CO2 + 2 5'-Deoxyadenosine + 2 L-Methionine + Protoporphyrinogen IX | cytosol | 1.3.98.3, 1.3.99.22 | hemN | -
O-Phospho-4-hydroxy-L-threonine:2-oxoglutarate aminotransferase | L-Glutamate + 2-Oxo-3-hydroxy-4-phosphobutanoate <-> 2-Oxoglutarate + O-Phospho-4-hydroxy-L-threonine | cytosol | 2.6.1.52 | serC | -
2-succinyl-5-enolpyruvyl-6-hydroxy-3-cyclohexene-1-carboxylate synthase | 2-Oxoglutarate + H+ + Isochorismate -> 2-succinyl-5-enolpyruvyl-6-hydroxy-3-cyclohexene-1-carboxylate + CO2 | cytosol | 2.2.1.9 | menD | -
2-succinyl-6-hydroxy-2,4-cyclohexadiene 1-carboxylate synthase | 2-succinyl-5-enolpyruvyl-6-hydroxy-3-cyclohexene-1-carboxylate -> 2-Succinyl-6-hydroxy-2,4-cyclohexadiene-1-carboxylate + Pyruvate | cytosol | 4.2.99.20 | menH | -
O-succinylbenzoate-CoA synthase | 2-Succinyl-6-hydroxy-2,4-cyclohexadiene-1-carboxylate -> H2O + O-Succinylbenzoate | cytosol | 4.2.1.113 | menC | -
O-succinylbenzoate-CoA ligase | ATP + CoA + O-Succinylbenzoate -> AMP + Diphosphate + O-Succinylbenzoyl-CoA | cytosol | 6.2.1.26 | menE | -
1,4-dihydroxy-2-napthoyl-CoA synthase | H+ + O-Succinylbenzoyl-CoA -> 1,4-dihydroxy-2-napthoyl-CoA + H2O | cytosol | - | menB | -
1,4-dihydroxy-2-napthoyl-CoA thioesterase | 1,4-dihydroxy-2-napthoyl-CoA + H2O -> CoA + 1,4-Dihydroxy-2-naphthoate + H+ | cytosol | - | ybgC | -
4-Hydroxy-L-threonine synthase | H2O + O-Phospho-4-hydroxy-L-threonine -> 4-Hydroxy-L-threonine + Phosphate | cytosol | 4.2.3, 4.2.3.1 | thrC | -
4-amino-2-methyl-5-phosphomethylpyrimidine synthetase | 5-amino-1-(5-phospho-D-ribosyl)imidazole + H2O + NAD+ -> 4-Amino-2-methyl-5-phosphomethylpyrimidine + 2 Formate + 3 H+ + NADH | cytosol | - | thiC | -
Phosphomethylpyrimidine kinase | 4-Amino-2-methyl-5-phosphomethylpyrimidine + ATP -> 2-Methyl-4-amino-5-hydroxymethylpyrimidine diphosphate + ADP | cytosol | 2.7.4.7 | thiD | -
2-Methyl-4-amino-5-hydroxymethylpyrimidine diphosphatase | 2-Methyl-4-amino-5-hydroxymethylpyrimidine diphosphate + H2O -> 4-Amino-2-methyl-5-phosphomethylpyrimidine + H+ + Phosphate | cytosol | - | cof or nudJ | -
Aspartate 1-decarboxylase | L-Aspartate + H+ -> Beta-Alanine + CO2 | cytosol | 4.1.1.11, 4.1.1.15 | panD | -
Pantothenate synthase | Beta-Alanine + ATP + (R)-Pantoate -> AMP + H+ + (R)-Pantothenate + Diphosphate | cytosol | 6.3.2.1 | panC | -
Pantothenate kinase | ATP + (R)-Pantothenate -> D-4'-Phosphopantothenate + ADP + H+ | cytosol | 2.7.1.33 | coaA | -
Phosphopantothenate-cysteine ligase | D-4'-Phosphopantothenate + CTP + L-Cysteine -> N-((R)-4-Phosphopantothenoyl)-L-cysteine + CMP + H+ + Diphosphate | cytosol | 6.3.2.5 | dfp | -
Phosphopantothenoylcysteine decarboxylase | N-((R)-4-Phosphopantothenoyl)-L-cysteine + H+ -> CO2 + Pantetheine 4'-phosphate | cytosol | 4.1.1.36 | dfp | -
Pantetheine-phosphate adenylyltransferase | ATP + H+ + Pantetheine 4'-phosphate -> Dephospho-CoA + Diphosphate | cytosol | 2.7.7.3 | coaD | -
Dephospho-CoA kinase | ATP + Dephospho-CoA -> ADP + CoA + H+ | cytosol | 2.7.1.24 | coaE | -
Triphosphoribosyl-dephospho-CoA synthase | ATP + Dephospho-CoA -> 2'-(5''-triphosphoribosyl)-3'-dephospho-CoA + Adenine | cytosol | 2.4.2.52 | citG | -
L-aspartate oxidase | L-Aspartate + Ubiquinone-8 -> H+ + Iminoaspartate + Ubiquinol-8 | cytosol | - | nadB | -
Quinolinate synthase | Dihydroxyacetone phosphate + Iminoaspartate -> 2 H2O + Phosphate + Quinolinate | cytosol | 2.5.1.72 | nadA | -
Nicotinate-nucleotide diphosphorylase (carboxylating) | 2 H+ + 5-Phospho-alpha-D-ribose 1-diphosphate + Quinolinate -> CO2 + Nicotinate D-ribonucleotide + Diphosphate | cytosol | 2.4.2.19 | nadC | -
Nicotinate-nucleotide dimethylbenzimidazole phosphoribosyltransferase | 5,6-Dimethylbenzimidazole + Nicotinate D-ribonucleotide -> N1-(5-Phospho-alpha-D-ribosyl)-5,6-dimethylbenzimidazole + H+ + Nicotinate | cytosol | 2.4.2.21 | cobT | -
Alpha-ribazole 5-phosphate phosphatase | N1-(5-Phospho-alpha-D-ribosyl)-5,6-dimethylbenzimidazole + H2O -> Phosphate + N1-(alpha-D-ribosyl)-5,6-dimethylbenzimidazole | cytosol | 3.1.3.73 | cobC | -
Adenosylcobalamin 5'-phosphate synthase | Adenosine-GDP-cobinamide + N1-(alpha-D-ribosyl)-5,6-dimethylbenzimidazole -> Adenosylcobalamin + GMP + H+ | cytosol | 2.7.8.26 | cobS | -
Cob(I)alamin adenosyltransferase | ATP + Cob(I)alamin + H+ <-> Adenosylcobalamin + Inorganic triphosphate | cytosol | 2.5.1.17 | btuR | -
Cobinamide adenyltransferase | ATP + Cobinamide + H+ <-> Adenosyl cobinamide + Inorganic triphosphate | cytosol | 2.5.1.17 | btuR | -
Adenosyl cobinamide kinase | Adenosyl cobinamide + ATP -> Adenosyl cobinamide phosphate + ADP + H+ | cytosol | 2.7.1.156 | cobU | -
Adenosyl cobinamide phosphate guanyltransferase | Adenosyl cobinamide phosphate + GTP + H+ -> Adenosine-GDP-cobinamide + Diphosphate | cytosol | 2.7.7.62 | cobU | -
Nicotinic acid mononucleotide pyrophosphorylase | ATP + H2O + Nicotinate + 5-Phospho-alpha-D-ribose 1-diphosphate -> ADP + Nicotinate D-ribonucleotide + Phosphate + Diphosphate | cytosol | 6.3.4.21 | pncB | -
L-aspartate oxidase | L-Aspartate + Menaquinone 8 -> H+ + Iminoaspartate + Menaquinol 8 | cytosol | - | nadB | -
L-aspartate oxidase | L-Aspartate + Fumarate -> H+ + Iminoaspartate + Succinate | cytosol | 1.5.99 | nadB | -
L-aspartate oxidase | L-Aspartate + O2 -> H+ + Hydrogen peroxide + Iminoaspartate | cytosol | 1.4.3.16 | nadB | -
Biotin sulfoxide reductase | D-biotin d-sulfoxide + H+ + NADH -> Biotin + H2O + NAD+ | cytosol | - | bisC | -
Biotin sulfoxide reductase | D-biotin d-sulfoxide + H+ + NADPH -> Biotin + H2O + NADP+ | cytosol | 1.-.-.- | bisC | -
Chorismate pyruvate lyase | Chorismate -> 4-Hydroxybenzoate + Pyruvate | cytosol | 4.1.3.40 | ubiC | -
Cyclic pyranopterin monophosphate synthase | GTP + H2O -> Cyclic pyranopterin monophosphate + Diphosphate | cytosol | 4.1.99.18 | moaA and moaC | -
3,4-Dihydroxy-2-butanone-4-phosphate synthase | D-Ribulose 5-phosphate -> 3,4-dihydroxy-2-butanone 4-phosphate + Formate + H+ | cytosol | 4.1.99.12 | ribB | -
Riboflavin synthase | 4-(1-D-Ribitylamino)-5-aminouracil + 3,4-dihydroxy-2-butanone 4-phosphate -> 6,7-Dimethyl-8-(1-D-ribityl)lumazine + 2 H2O + Phosphate | cytosol | 2.5.1.78, 2.5.1.9 | ribC | -
Riboflavin synthase | 2 6,7-Dimethyl-8-(1-D-ribityl)lumazine -> 4-(1-D-Ribitylamino)-5-aminouracil + Riboflavin | cytosol | 2.5.1.9 | ribE | -
Flavin reductase | H+ + NADPH + Riboflavin -> NADP+ + Reduced riboflavin | cytosol | 1.5.1.30, 1.5.1.41 | fre or (cysI and cysJ) | -
Flavin reductase (NAD) | H+ + NADH + Riboflavin -> NAD+ + Reduced riboflavin | cytosol | 1.5.1.36, 1.5.1.41 | fre | -
Riboflavin kinase | ATP + Riboflavin -> ADP + FMN + H+ | cytosol | 2.7.1.26 | ribF | -
FMN adenylyltransferase | ATP + FMN + H+ -> FAD + Diphosphate | cytosol | 2.7.7.2 | ribF | -
FMN reductase | FMN + H+ + NADH -> Reduced FMN + NAD+ | cytosol | 1.5.1.-, 1.5.1.36, 1.5.1.39 | ssuE or fre | -
FMN reductase | FMN + H+ + NADPH -> Reduced FMN + NADP+ | cytosol | 1.5.1.-, 1.5.1.38, 1.5.1.39 | fre or ssuE or (cysI and cysJ) | -
2,3-dihydroxybenzoylserine hydrolase | 2,3-dihydroxybenzoylserine + H2O -> 2,3-Dihydroxybenzoate + L-Serine | cytosol | - | - | -
2,3-dihydro-2,3-dihydroxybenzoate dehydrogenase | 2,3-Dihydro-2,3-dihydroxybenzoate + NAD+ <-> 2,3-Dihydroxybenzoate + H+ + NADH | cytosol | 1.3.1.28 | entA | -
2,3-dihydroxybenzoate adenylate synthase | 2,3-Dihydroxybenzoate + ATP + H+ -> (2,3-Dihydroxybenzoyl)adenylate + Diphosphate | cytosol | 2.7.7.58 | entE | -
Enterochelin synthase | 3 (2,3-Dihydroxybenzoyl)adenylate + 3 L-seryl-AMP -> 6 AMP + Enterochelin + 9 H+ | cytosol | - | entD | -
(L-seryl)adenylate synthase | ATP + H+ + L-Serine <-> Diphosphate + L-seryl-AMP | cytosol | - | entF | -
1-Deoxy-D-xylulose kinase | ATP + 1-deoxy-D-xylulose -> ADP + 1-deoxy-D-xylulose 5-phosphate + H+ | cytosol | 2.7.1 | xylB | -
Erythrose 4-phosphate dehydrogenase | D-Erythrose 4-phosphate + H2O + NAD+ <-> 4-Phospho-D-erythronate + 2 H+ + NADH | cytosol | 1.2.1.72 | epd or gapA | -
Erythronate 4-phosphate (4per) dehydrogenase | 4-Phospho-D-erythronate + NAD+ <-> H+ + NADH + 2-Oxo-3-hydroxy-4-phosphobutanoate | cytosol | 1.1.1.290 | pdxB | -
FAD reductase | FAD + H+ + NADH -> FADH2 + NAD+ | cytosol | 1.5.1.36, 1.5.1.37, 1.5.1.45 | fre | -
FAD reductase | FAD + H+ + NADPH -> FADH2 + NADP+ | cytosol | 1.5.1.30, 1.5.1.45 | cysI and cysJ | -
GDP diphosphokinase | ATP + GDP -> AMP + H+ + Guanosine 3',5'-bis(diphosphate) | cytosol | 2.7.6.5 | relA or spoT | -
Guanosine-3',5'-bis(diphosphate) 3'-diphosphatase | H2O + Guanosine 3',5'-bis(diphosphate) -> GDP + Diphosphate | cytosol | 3.1.7.2 | spoT | -
Glutathione hydralase (periplasmic) | Reduced glutathione + H2O -> Cys-Gly + L-Glutamate | periplasm | 3.4.19, 3.4.19.13 | ggt | -
GTP cyclohydrolase I | GTP + H2O -> 2-Amino-4-hydroxy-6-(erythro-1,2,3-trihydroxypropyl)dihydropteridine triphosphate + Formate + H+ | cytosol | 3.5.4.16 | folE | -
6-carboxy-5,6,7,8-tetrahydropterin synthase | 2-Amino-4-hydroxy-6-(erythro-1,2,3-trihydroxypropyl)dihydropteridine triphosphate + H2O -> Acetaldehyde + 6-carboxy-5,6,7,8-tetrahydropterin + H+ + Inorganic triphosphate | cytosol | 4.1.2.50 | queD | -
7-deaza-7-carboxyguanine synthase | 6-carboxy-5,6,7,8-tetrahydropterin + H+ -> 7-deaza-7-carboxyguanine + Ammonium | cytosol | 4.3.99.3 | - | -
7-cyano-7-carbaguanine synthase | ATP + 7-deaza-7-carboxyguanine + Ammonium -> ADP + H+ + H2O + Phosphate + 7-cyano-7-carbaguanine | cytosol | 6.3.4.20 | queC | -
7-cyano-7-deazaguanine reductase | 3 H+ + 2 NADPH + 7-cyano-7-carbaguanine -> 2 NADP+ + 7-aminomethyl-7-deazaguanine | cytosol | 1.7.1.13 | queF | -
Dihydroneopterin triphosphate 2'-epimerase | 2-Amino-4-hydroxy-6-(erythro-1,2,3-trihydroxypropyl)dihydropteridine triphosphate <-> Dihydromonapterin-triphosphate | cytosol | 5.1.99. | folX | -
Dihydroneopterin triphosphate pyrophosphatase | 2-Amino-4-hydroxy-6-(erythro-1,2,3-trihydroxypropyl)dihydropteridine triphosphate + H2O -> Dihydroneopterin monophosphate + H+ + Diphosphate | cytosol | 3.6.1.67 | mutT or nudB | -
Dihydroneopterin monophosphate dephosphorylase | Dihydroneopterin monophosphate + H2O -> Dihydroneopterin + Phosphate | cytosol | 3.6.1, 3.6.1.- | - | -
Dihydroneopterin aldolase reversible | Dihydroneopterin <-> 6-hydroxymethyl dihydropterin + Glycolaldehyde | cytosol | 4.1.2.25 | folB | -
6-hydroxymethyl-dihydropterin pyrophosphokinase | 6-hydroxymethyl dihydropterin + ATP -> 6-hydroxymethyl-dihydropterin pyrophosphate + AMP + H+ | cytosol | 2.7.6.3 | folK | -
Dihydroneopterin epimerase | Dihydroneopterin <-> Dihydromonapterin | cytosol | - | folB | -
Dihydromonapterin reductase | Dihydromonapterin + H+ + NADPH -> NADP+ + Tetrahydromonapterin | cytosol | - | folM | -
GTP cyclohydrolase II (25drapp) | GTP + 3 H2O -> 2,5-Diamino-6-(ribosylamino)-4-(3H)-pyrimidinone 5'-phosphate + Formate + 2 H+ + Diphosphate | cytosol | 3.5.4.25 | ribA | -
Diaminohydroxyphosphoribosylaminopryrimidine deaminase (25drapp) | 2,5-Diamino-6-(ribosylamino)-4-(3H)-pyrimidinone 5'-phosphate + H+ + H2O -> 5-Amino-6-(5'-phosphoribosylamino)uracil + Ammonium | cytosol | 3.5.4.26 | ribD | -
5-amino-6-(5-phosphoribosylamino)uracil reductase | 5-Amino-6-(5'-phosphoribosylamino)uracil + H+ + NADPH -> 5-Amino-6-(5'-phosphoribitylamino)uracil + NADP+ | cytosol | 1.1.1.193 | ribD | -
Pyrimidine phosphatase | 5-Amino-6-(5'-phosphoribitylamino)uracil + H2O -> 4-(1-D-Ribitylamino)-5-aminouracil + Phosphate | cytosol | 3.1.3.-, 3.1.3.104 | - | -
GTP diphosphokinase | ATP + GTP -> AMP + Guanosine 3'-diphosphate 5'-triphosphate + H+ | cytosol | 2.7.6.5 | relA | -
Guanosine 3'-diphosphate 5'-triphosphate 3'-diphosphatase | Guanosine 3'-diphosphate 5'-triphosphate + H2O -> GTP + Diphosphate | cytosol | 3.1.7.2 | spoT | -
Guanosine-5'-triphosphate,3'-diphosphate diphosphatase | Guanosine 3'-diphosphate 5'-triphosphate + H2O -> H+ + Phosphate + Guanosine 3',5'-bis(diphosphate) | cytosol | 3.6.1.11, 3.6.1.40 | gpp | -
Hydroxyethylthiazole kinase | 4-Methyl-5-(2-hydroxyethyl)-thiazole + ATP -> 4-Methyl-5-(2-phosphoethyl)-thiazole + ADP + H+ | cytosol | 2.7.1.50 | thiM | -
Hydroxymethylpyrimidine kinase (ATP) | 4-Amino-5-hydroxymethyl-2-methylpyrimidine + ATP -> 4-Amino-2-methyl-5-phosphomethylpyrimidine + ADP + H+ | cytosol | 2.7.1.49 | thiD or pdxK | -
Isochorismate synthase | Chorismate <-> Isochorismate | cytosol | 5.4.4.2 | menF | -
Isochorismatase | H2O + Isochorismate -> 2,3-Dihydro-2,3-dihydroxybenzoate + Pyruvate | cytosol | 3.3.2.1 | entB | -
Isochorismate synthase | Chorismate -> Isochorismate | cytosol | 5.4.4.2 | entC | -
Lipoate-ATP adenylate transferase | ATP + Lipoate -> Lipoyl-AMP + Diphosphate | cytosol | 2.7.7.63, 6.3.1.20 | lplA | -
Lipoyl-adenylate protein ligase | Lipoyl-AMP -> AMP + Lipoate (protein bound) | cytosol | - | lplA | -
Lipoyl(octanoyl) transferase | H+ + Octanoyl-ACP (n-C8:0ACP) -> Acyl carrier protein + Octanoate (protein bound) | cytosol | - | lipB | -
Malonyl-CoA methyltransferase | S-Adenosyl-L-methionine + Malonyl-CoA -> S-Adenosyl-L-homocysteine + Malonyl-CoA methyl ester | cytosol | - | bioC | -
3-Oxo-glutaryl-[ACP] methyl ester synthase | H+ + Malonyl-[acyl-carrier protein] + Malonyl-CoA methyl ester -> CO2 + CoA + 3-Oxo-glutaryl-[acyl-carrier protein] methyl ester | cytosol | - | fabH | -
3-Oxo-glutaryl-[ACP] methyl ester reductase | H+ + NADPH + 3-Oxo-glutaryl-[acyl-carrier protein] methyl ester -> 3-Hydroxyglutaryl-[acyl-carrier protein] methyl ester + NADP+ | cytosol | - | fabG | -
3-Oxo-glutaryl-[ACP] methyl ester dehydratase | 3-Hydroxyglutaryl-[acyl-carrier protein] methyl ester -> Enoylglutaryl-[acyl-carrier protein] methyl ester + H2O | cytosol | 4.2.1.59 | fabZ | -
Enoylglutaryl-[ACP] methyl ester reductase | Enoylglutaryl-[acyl-carrier protein] methyl ester + H+ + NADPH -> Glutaryl-[acyl-carrier protein] methyl ester + NADP+ | cytosol | 1.3.1.10 | fabI | -
3-Oxo-pimeloyl-[ACP] methyl ester synthase | Glutaryl-[acyl-carrier protein] methyl ester + H+ + Malonyl-[acyl-carrier protein] -> Acyl carrier protein + CO2 + 3-Oxo-pimeloyl-[acyl-carrier protein] methyl ester | cytosol | - | fabB | -
3-Oxo-pimeloyl-[ACP] methyl ester reductase | H+ + NADPH + 3-Oxo-pimeloyl-[acyl-carrier protein] methyl ester -> 3-Hydroxypimeloyl-[acyl-carrier protein] methyl ester + NADP+ | cytosol | - | fabG | -
3-Oxo-pimeloyl-[ACP] methyl ester dehydratase | 3-Hydroxypimeloyl-[acyl-carrier protein] methyl ester -> Enoylpimeloyl-[acyl-carrier protein] methyl ester + H2O | cytosol | 4.2.1.59 | fabZ | -
Enoylpimeloyl-[ACP] methyl ester reductase | Enoylpimeloyl-[acyl-carrier protein] methyl ester + H+ + NADPH -> NADP+ + Pimeloyl-[acyl-carrier protein] methyl ester | cytosol | 1.3.1.10 | fabI | -
Pimeloyl-[ACP] methyl ester esterase | H2O + Pimeloyl-[acyl-carrier protein] methyl ester -> Methanol + Pimeloyl-[acyl-carrier protein] | cytosol | 3.1.1.85 | bioH | -
3-methyl-2-oxobutanoate hydroxymethyltransferase | 3-Methyl-2-oxobutanoate + H2O + 5,10-Methylenetetrahydrofolate -> 2-Dehydropantoate + 5,6,7,8-Tetrahydrofolate | cytosol | 2.1.2.11 | panB | -
2-dehydropantoate 2-reductase | 2-Dehydropantoate + H+ + NADPH -> NADP+ + (R)-Pantoate | cytosol | 1.1.1.169 | panE or ilvC | -
NAD diphosphatase | H2O + NAD+ -> AMP + 2 H+ + NMN | cytosol | 3.6.1.22, 3.6.1.9 | nudC or ligA | -
Nicotinamide-nucleotide adenylyltransferase | ATP + H+ + NMN -> NAD+ + Diphosphate | cytosol | 2.7.7.1, 2.7.7.18 | nadR or nadD | -
Nicotinamide-nucleotide amidase | H2O + NMN -> Ammonium + Nicotinate D-ribonucleotide | cytosol | 3.5.1.42 | - | -
NMN nucleosidase | H2O + NMN -> H+ + Nicotinamide + Alpha-D-Ribose 5-phosphate | cytosol | 3.2.2.14 | - | -
Nicotinamidase | H2O + Nicotinamide -> Nicotinate + Ammonium | cytosol | 3.5.1.19 | pncA | -
NAD kinase | ATP + NAD+ -> ADP + H+ + NADP+ | cytosol | 2.7.1.23 | nadK | -
NAD nucleosidase | H2O + NAD+ -> ADPribose + H+ + Nicotinamide | cytosol | 3.2.2.5, 3.2.2.6, 3.5.1.- | - | -
NADP phosphatase | H2O + NADP+ -> NAD+ + Phosphate | cytosol | 3.1.3.-, 3.1.3.1, 3.1.3.2 | - | -
NAD synthase (nh3) | ATP + Deamino-NAD+ + Ammonium -> AMP + H+ + NAD+ + Diphosphate | cytosol | 6.3.1.5, 6.3.5.1 | nadE | -
Octanoate non-lipoylated apo domain ligase | ATP + H+ + Octanoate (n-C8:0) -> AMP + Octanoate (protein bound) + Diphosphate | cytosol | - | lplA | -
Thiamine kinase | ATP + Thiamin -> ADP + H+ + Thiamin monophosphate | cytosol | 2.7.1.89 | thiK | -
Tyrosine lyase | S-Adenosyl-L-methionine + NADPH + L-Tyrosine -> P-Cresol + 5'-Deoxyadenosine + Dehydroglycine + H+ + L-Methionine + NADP+ | cytosol | 4.1.99.19 | thiG | -